Organism: Rattus norvegicus
Category: Metabolite Pathway / Metabolic
Propagated by homology from SMP0018855

Description
A triglyceride (TG, triacylglycerol, TAG, or triacylglyceride) is an ester derived from glycerol and three fatty acids. Triglycerides are the main constituents of body fat in humans and other animals, as well as vegetable fat. They are also present in the blood to enable the bidirectional transference of adipose fat and blood glucose from the liver, and are a major component of human skin oils. (Wikipedia) De novo biosynthesis of triglycerides is also known as the phosphatidic acid pathway, and it is mainly associated with the liver and adipose tissue. All membrane-localized enzymes are coloured dark green in the image. First, dihydroxyacetone phosphate (or glycerone phosphate) from glycolysis is used by the cytosolic enzyme glycerol-3-phosphate dehydrogenase [NAD(+)] to synthesize sn-glycerol 3-phosphate. Second, the mitochondrial outer membrane enzyme glycerol-3-phosphate acyltransferase esterifies an acyl-group to the sn-1 position of sn-glycerol 3-phosphate to form 1-acyl-sn-glycerol 3-phosphate (lysophosphatidic acid or LPA). The next three steps are localized to the endoplasmic reticulum membrane. The enzyme 1-acyl-sn-glycerol-3-phosphate acyltransferase converts LPA into phosphatidic acid (1,2-diacyl-sn-glycerol 3-phosphate) by esterifying an acyl-group to the sn-2 position of the glycerol backbone. Next, magnesium-dependent phosphatidate phosphatase catalyzes the conversion of phosphatidic acid into diacylglycerol. Last, the enzyme diacylglycerol O-acyltransferase synthesizes triacylglycerol from diacylglycerol and a fatty acyl-CoA.

Proteins
Glycerol-3-phosphate dehydrogenase [NAD(+)], cytoplasmic (Gpd1, Q5I0F4)

Metabolites
Adrenoyl-CoA; Coenzyme A; DG(18:0/22:6(4Z,7Z,10Z,13Z,16Z,19Z)/0:0); Dihydroxyacetone phosphate; Docosahexaenoyl-CoA; Glycerol 3-phosphate; Hydrogen Ion; LysoPA(18:0/0:0); NAD; NADH; PA(18:0/22:6(4Z,7Z,10Z,13Z,16Z,19Z)); Phosphate; Stearoyl-CoA; TG(18:0/22:6(4Z,7Z,10Z,13Z,16Z,19Z)/22:4(7Z,10Z,13Z,16Z)); Water

Reactions among these elements
1. Dihydroxyacetone phosphate + NADH => Glycerol 3-phosphate + NAD; catalysed by Glycerol-3-phosphate dehydrogenase [NAD(+)], cytoplasmic
2. Stearoyl-CoA + Glycerol 3-phosphate => Coenzyme A + LysoPA(18:0/0:0); catalysed by Glycerol-3-phosphate acyltransferase (Gpat2), glycerol-3-phosphate acyltransferase
3. LysoPA(18:0/0:0) + Docosahexaenoyl-CoA => Coenzyme A + PA(18:0/22:6(4Z,7Z,10Z,13Z,16Z,19Z)); catalysed by 1-Acyl-sn-glycerol-3-phosphate acyltransferase
4. PA(18:0/22:6(4Z,7Z,10Z,13Z,16Z,19Z)) + Water => DG(18:0/22:6(4Z,7Z,10Z,13Z,16Z,19Z)/0:0) + Phosphate; catalysed by Phosphatidate phosphatase
5. DG(18:0/22:6(4Z,7Z,10Z,13Z,16Z,19Z)/0:0) + Adrenoyl-CoA => TG(18:0/22:6(4Z,7Z,10Z,13Z,16Z,19Z)/22:4(7Z,10Z,13Z,16Z)) + Coenzyme A; catalysed by Diacylglycerol O-acyltransferase

References
PMID 15057822, PMID 22673903

Pathway: De Novo Triacylglycerol Biosynthesis TG(18:0/22:6(4Z,7Z,10Z,13Z,16Z,19Z)/22:4(7Z,10Z,13Z,16Z)) (SMP0168833)